Teichoic acid biosynthesis - Sulfitobacter sp. JL08
KEGG pathway suli00552
Organism: Sulfitobacter sp. JL08 (Prokaryotes > Bacteria > Alphaproteobacteria > Sulfitobacter)
The steps and any description are KEGG's general ones. This genome's genes are matched to them by orthology.
Class: Metabolism > Glycan biosynthesis and metabolism

Teichoic acids (TAs) are a class of cell surface glycopolymers found in the cell wall of Gram-positive bacteria. They are anionic polymers consisting of glycerol phosphate (GroP) or ribitol phosphate (RboP) repeat units linked by phosphodiester bonds. There are two types of teichoic acids: wall teichoic acid (WTA), which is attached to peptidoglycan by a disaccharide linkage unit, and lipoteichoic acid (LTA), which is attached to the plasma membrane by the Glc-DAG anchor. The repat units of both WTA and LTA may further be modified by glycosyl residues and/or D-alanine esters, generating structural variations.

## Reactions
di-trans,poly-cis-Undecaprenyl diphosphate => di-trans,poly-cis-Undecaprenyl phosphate. di-trans,poly-cis-Undecaprenyl diphosphate + H2O <=> di-trans,poly-cis-Undecaprenyl phosphate + Orthophosphate (R05627, EC 3.6.1.27). Catalysed by undecaprenyl-diphosphatase: C1J05_19770.
